Methane metabolism in Methylocystis bryophila
Subsystem of mbry_add_from_modelseed_5 (xinlia/BuildGEM), a genome-scale metabolic model of Methylocystis bryophila. It holds 12 reactions.
The model file names no subsystems; reactions are grouped by the subsystem or pathway that their identifiers have in BiGG, VMH, KEGG or MetaCyc, so a group may be only a fragment of its pathway.

1. Methane,NADH:oxygen oxidoreductase (hydroxylating), EC 1.14.13.25
   Methane + NADH + O2 + H+ → Methanol + H2O + NAD  (cytosol)

2. methanol:ferricytochrome-c oxidoreductase, EC 1.1.2.7
   2 Cytochrome c3+ + Methanol → Formaldehyde + 2 H+ + 2 Cytochrome c2+  (cytosol)

3. rxn07847, EC 4.2.1.147, 4.3.-.-
   Formaldehyde + H4MPT → H2O + 5,10-Methylenetetrahydromethanopterin  (cytosol)

4. rxn07848, EC 1.5.1.-
   5,10-Methylenetetrahydromethanopterin + NADP → NADPH + 5,10-Methenyltetrahydromethanopterin  (cytosol)

5. 5,10-Methenyltetrahydromethanopterin 10-hydrolase (decyclizing), EC 3.5.4.27
   5,10-Methenyltetrahydromethanopterin + H2O ⇌ 5-Formyl-H4MPT + H+  (cytosol)

6. methane,quinol:oxygen oxidoreductase, EC 1.14.18.3
   Reduced quinone + O2 + Methane → C15602 + H2O + Methanol  (cytosol)

7. Formylmethanofuran:5,6,7,8-tetrahydromethanopterin 5-formyltransferase, EC 2.3.1.101
   Formylmethanofuran_c + H4MPT + H+ → Methanofuran_c + 5-Formyl-H4MPT  (cytosol)

8. rxn07849, EC 1.2.99.5
   H2O + Formylmethanofuran_c → Formate + Methanofuran_c  (cytosol)

9. Formylmethanofuran:(acceptor) oxidoreductase, EC 1.2.99.5
   H2O + Formylmethanofuran_c + A_c → CO2 + Methanofuran_c + AH2  (cytosol)

10. 5,10-methylenetetrahydromethanopterin:glycine hydroxymethyltransferase, EC 2.1.2.-, 2.1.2.1
   L-Serine + H4MPT → H2O + Glycine + 5,10-Methylenetetrahydromethanopterin  (cytosol)

11. ATP:D-fructose-6-phosphate 1-phosphotransferase, EC 2.7.1.11
   ATP + D-fructose-6-phosphate → D-fructose-1,6-bisphosphate + ADP + H+  (cytosol)

12. D-fructose-1,6-bisphosphate D-glyceraldehyde-3-phosphate-lyase (glycerone-phosphate-forming), EC 4.1.2.13
   D-fructose-1,6-bisphosphate ⇌ Glycerone-phosphate + Glyceraldehyde3-phosphate  (cytosol)